Pathway: Sesquiterpenoid and triterpenoid biosynthesis - Burkholderia thailandensis MSMB59
KEGG pathway btv00909
Organism: Burkholderia thailandensis MSMB59 (Prokaryotes > Bacteria > Betaproteobacteria > Burkholderia)
The steps and any description are KEGG's general ones. This genome's genes are matched to them by orthology.
Only part of this genome's gene assignments is listed here.
Class: Metabolism > Metabolism of terpenoids and polyketides

Sesquiterpenoids (C15 terpenoids) are a group of terpenoids consisting of three isoprene units. They are derive from farnesyl diphosphate (FPP) and can be cyclized to produce various skeletal structures. Sesquiterpenoid biosynthesis begins with the loss of diphosphate from FPP under the action of sesquiterpene synthesis enzymes, generating an allylic cation that is highly susceptible to intramolecular attacks. Cyclization of the farnesyl cation may take place onto either of the remaining double bonds with the result that 6-, 10-, or 11-membered rings may be formed. Many sesquiterpenoids have been isolated from plants, fungi, marine organisms, and Streptomyces species. This map shows a few examples of acyclic and cyclic sesquiterpenoids.

Reactions
  trans,trans-Farnesyl diphosphate => Presqualene diphosphate. 2 trans,trans-Farnesyl diphosphate <=> Diphosphate + Presqualene diphosphate (R00702, EC 2.5.1.21). Catalysed by farnesyl-diphosphate farnesyltransferase: BTHA_5315.
  Presqualene diphosphate => Squalene. Presqualene diphosphate + NADPH + H+ <=> Diphosphate + Squalene + NADP+ (R02872, EC 2.5.1.21). Catalysed by farnesyl-diphosphate farnesyltransferase: BTHA_5315.
  Squalene <=> Diploptene (R07322, EC 5.4.99.17). Catalysed by squalene-hopene/tetraprenyl-beta-curcumene cyclase: shc (BTHA_5108).
  Squalene => Diplopterol. Squalene + H2O <=> Diplopterol (R07323, EC 4.2.1.129). Catalysed by squalene-hopene/tetraprenyl-beta-curcumene cyclase: shc.
